AGORA2 Pseudomonas putida W619: Pyrimidine catabolism
Organism: Pseudomonas putida W619
16 reactions and 11 genes.
Reactions are grouped by the subsystem they have in other AGORA2 strains.

1. Cytosine Deaminase (CSND), EC 3.5.4.1
   cytosine + H2O + H+ -> Ammonium + uracil  (cytoplasm)
   Genes: PPUTW619_RS11200 or PPUTW619_RS16310 or PPUTW619_RS10955

2. Dihydropyrimidinase (5, 6-Dihydrouracil) (DHPM1), EC 3.5.2.2
   5,6-dihydrouracil + H2O -> N-carbamoyl-beta-alaninate + H+  (cytoplasm)
   Genes: PPUTW619_RS09330

3. B-Ureidopropionase (UPPN), EC 3.5.1.6
   N-carbamoyl-beta-alaninate + H2O + 2 H+ -> beta-alanine + CO2 + Ammonium  (cytoplasm)
   Genes: PPUTW619_RS09340

4. Dihydropyrimidinase (Dihydrothymine) (DHPM2), EC 3.5.2.2
   5,6-dihydrothymine + H2O -> 3-Ureidoisobutyrate + H+  (cytoplasm)
   Genes: PPUTW619_RS09330

5. Beta-Ureidopropionase (D-3-Amino-Isobutanoate Forming) (BUP2)
   3-Ureidoisobutyrate + H2O + 2 H+ -> D-3-Amino-isobutanoate + CO2 + Ammonium  (cytoplasm)
   Genes: PPUTW619_RS09340

6. Dihydrothymin Dehydrogenase (NADP) (DURAD2), EC 1.3.1.2
   5,6-dihydrothymine + NADP+ <-> H+ + NADPH + Thymine  (cytoplasm)
   Genes: PPUTW619_RS09320

7. Thymidine Phosphorylase (TMDPP), EC 2.4.2.2, 2.4.2.4
   phosphate + Thymidine <-> 2-Deoxy-D-ribose 1-phosphate + Thymine  (cytoplasm)
   Genes: PPUTW619_RS22260

8. dihydrouracil dehydrogenase (NADP) irreversible (DURADi)
   5,6-dihydrouracil + NADP+ -> H+ + NADPH + uracil  (cytoplasm)
   Genes: PPUTW619_RS09320

9. DUTP Diphosphatase (DUTPDP), EC 3.6.1.-, 3.6.1.23, 3.6.1.9
   dUTP + H2O -> dUMP + H+ + Diphosphate  (cytoplasm)
   Genes: PPUTW619_RS00915

10. 5-Nucleotidase (dUMP) (NTD1), EC 3.1.3.5, 3.1.3.89
   dUMP + H2O -> Deoxyuridine + phosphate  (cytoplasm)
   Genes: PPUTW619_RS10470 or PPUTW619_RS20505

11. 5-Methylcytosine aminohydrolase (MCSNAH1r), EC 3.5.4.1
   5-Methylcytosine + H2O + H+ -> Ammonium + Thymine  (cytoplasm)
   Genes: PPUTW619_RS16310 or PPUTW619_RS11200 or PPUTW619_RS10955

12. 5-Nucleotidase (dCMP) (NTD3), EC 3.1.3.5, 3.1.3.89
   dCMP + H2O -> Deoxycytidine + phosphate  (cytoplasm)
   Genes: PPUTW619_RS10470

13. 5-Nucleotidase (CMP) (NTD4), EC 3.1.3.5, 3.1.3.91
   CMP + H2O -> Cytidine + phosphate  (cytoplasm)
   Genes: PPUTW619_RS10470

14. 5-Nucleotidase (dTMP) (NTD5), EC 3.1.3.35, 3.1.3.5, 3.1.3.89
   dTMP + H2O -> phosphate + Thymidine  (cytoplasm)
   Genes: PPUTW619_RS10470

15. P1,P4-Bis(5-nucleosyl)-tetraphosphate nucleotidohydrolase (UP4GH), EC 3.6.1.17
   H2O + P1,P4-Bis(5-uridyl) tetraphosphate; UppppU <-> 2 H+ + UMP + UTP  (cytoplasm)
   Genes: PPUTW619_RS24195

16. 5-Nucleotidase (UMP) (NTD2), EC 3.1.3.5
   H2O + UMP -> phosphate + Uridine  (cytoplasm)
   Genes: PPUTW619_RS10470